Evidenced-Zma-Model_SEED_model (cropsinsilico/tissue-specific-FBA-models): L-cysteine degradation III
Organism: Zea mays
3 reactions and 5 genes.
The model file names no subsystems; reactions are grouped by the subsystem or pathway that their identifiers have in BiGG, VMH, KEGG or MetaCyc, so a group may be only a fragment of its pathway.

- Blausaeure + Mercaptopyruvate ⇌ Pyruvate + Thiocyanate + H+ in the cytosol_0. 3-mercaptopyruvate:cyanide sulfurtransferase (EC 2.8.1.2), encoded by GRMZM2G029262_T03.CDS or GRMZM2G029262_T05.CDS or GRMZM2G029262_T02.CDS or GRMZM2G029262_T04.CDS or GRMZM2G029262_T01.CDS.
- Blausaeure + Mercaptopyruvate ⇌ Pyruvate + Thiocyanate + H+ in the mitochondria_0. 3-mercaptopyruvate sulfurtransferase (EC 2.8.1.2), encoded by GRMZM2G029262_T03.CDS or GRMZM2G029262_T05.CDS or GRMZM2G029262_T02.CDS or GRMZM2G029262_T04.CDS or GRMZM2G029262_T01.CDS.
- Blausaeure + Mercaptopyruvate ⇌ Pyruvate + Thiocyanate + H+ in the nucleus_0. 3-mercaptopyruvate:cyanide sulfurtransferase (EC 2.8.1.2), encoded by GRMZM2G029262_T03.CDS or GRMZM2G029262_T05.CDS or GRMZM2G029262_T02.CDS or GRMZM2G029262_T04.CDS or GRMZM2G029262_T01.CDS.

Genes: GRMZM2G029262_T03.CDS, GRMZM2G029262_T05.CDS, GRMZM2G029262_T02.CDS, GRMZM2G029262_T04.CDS, GRMZM2G029262_T01.CDS